MetaCyc:UMP biosynthesis I in an organism or community that the file does not name
Subsystem of Model Exported from COBRA Toolbox (emilpaulitz/PCM), a genome-scale metabolic model of an organism or community that the file does not name. It holds 4 reactions and 6 genes.

1. CBP synthase (CBPS_h), EC 6.3.5.5
   H2O, water + 2 Adenosine 5-triphosphate + Glutamine + Bicarbonate → 2 Adenosine 5-diphosphate + Orthophosphate + Glutamate + 2 H+, proton + Carbamoyl phosphate  (chloroplast)
   Genes: Lj0g3v0077959.1 and Lj1g3v1276960.2

2. orotidine-5'-phosphate:diphosphate phospho-alpha-D-ribosyl-transferase (R01870), EC 2.4.2.10
   Diphosphate, Pyrophosphate + Orotidine 5'-phosphate ⇌ 2 H+, proton + 5-Phosphoribosyl 1-pyrophosphate + Orotate  (chloroplast)
   Genes: Potri.003G198500 or Potri.001G026300
   Note: Evidence and GPR from Uniprot or BRENDA

3. carbamoyl-phosphate:L-aspartate carbamoyltransferase (R01397), EC 2.1.3.2
   Aspartate + Carbamoyl phosphate → Orthophosphate + H+, proton + N-Carbamoyl-L-aspartate  (chloroplast)
   Genes: Lj2g3v3188480.1 or Lj2g3v3188480.2

4. orotidine-5'-phosphate carboxy-lyase (UMP-forming) (R00965), EC 4.1.1.23
   Orotidine 5'-phosphate → CO2, carbon dioxide + 2 H+, proton + Uridine 5-phosphate  (chloroplast)
   Genes: Potri.003G198500 or Potri.001G026300
   Note: Evidence and GPR from Uniprot or BRENDA